# Base excision repair - Acinetobacter baumannii AbH12O-A2
KEGG pathway abk03410
Organism: Acinetobacter baumannii AbH12O-A2 (Prokaryotes > Bacteria > other Gammaproteobacteria > Acinetobacter)
Genes are placed on KEGG's reference pathway by orthology. The organism may not use every step.
Class: Genetic Information Processing > Replication and repair

Base excision repair (BER) is the predominant DNA damage repair pathway for the processing of small base lesions, derived from oxidation and alkylation damages. BER is normally defined as DNA repair initiated by lesion-specific DNA glycosylases and completed by either of the two sub-pathways: short-patch BER where only one nucleotide is replaced and long-patch BER where 2-13 nucleotides are replaced. Each sub-pathway of BER relies on the formation of protein complexes that assemble at the site of the DNA lesion and facilitate repair in a coordinated fashion. This process of complex formation appears to provide an increase in specificity and efficiency to the BER pathway, thereby facilitating the maintenance of genome integrity by preventing the accumulation of highly toxic repair intermediates.

## Genes
* LX00_05180: endonuclease III [K10773; EC 3.2.2.-, 4.2.99.18]
* LX00_08015: uracil-DNA glycosylase [K03648; EC 3.2.2.27]
* LX00_18510: adenine glycosylase [K03575; EC 3.2.2.31]
* LX00_15470: DNA-3-methyladenine glycosylase [K03652; EC 3.2.2.21]
* LX00_15475: 5-hydroxymethyluracil DNA glycosylase [K10563; EC 3.2.2.23, 4.2.99.18]
* LX00_18525: DNA-3-methyladenine glycosidase [K01246; EC 3.2.2.20]
* LX00_18070: DNA-(apurinic or apyrimidinic site) lyase [K01142; EC 3.1.11.2]
* LX00_03020: DNA polymerase I [K02335; EC 2.7.7.7]
* LX00_17935: recombinase RecJ [K07462; EC 3.1.-.-]
* ligA (LX00_03725): NAD-dependent DNA ligase LigA [K01972; EC 6.5.1.2]
